Reactions with no subsystem in an organism or community that the file does not name (part 14 of 14)
Subsystem of pairedModel_I3M17_Kbase.sbml_C1R06_Kbase (ashi198/FBA_analysis), a genome-scale metabolic model of an organism or community that the file does not name. It holds 1990 reactions.

1849. D glycero beta D manno heptose 7 phosphate aldose ketose isomerase (C1R06_Kbase.sbml_R_rxn03917_c0)
   Sedoheptulose7 phosphate ⇌ D Glycero D manno heptose7 phosphate  (cytosol_0)
   Note: PROTEIN_ASSOCIATION:C1R06.fsa_assembly.RAST.CDS.1914

1850. ATP D glycero beta D manno heptose 7 phosphate 1 phosphotransferase (C1R06_Kbase.sbml_R_rxn03918_c0)
   ATP + D Glycero D manno heptose7 phosphate → H plus + ADP + D Glycero D manno heptose1 7 bisphosphate  (cytosol_0)
   Note: PROTEIN_ASSOCIATION:(C1R06.fsa_assembly.RAST.CDS.1910 or C1R06.fsa_assembly.RAST.CDS.1910)

1851. D glycero beta D manno heptose 1 7 bisphosphate 7 phosphohydrolase (C1R06_Kbase.sbml_R_rxn03919_c0)
   H2O + D Glycero D manno heptose1 7 bisphosphate → Phosphate + D Glycero D manno heptose1 phosphate  (cytosol_0)
   Note: PROTEIN_ASSOCIATION:C1R06.fsa_assembly.RAST.CDS.2490

1852. ATP D glycero beta D manno heptose 1 phosphate adenylyltransferase (C1R06_Kbase.sbml_R_rxn03916_c0)
   ATP + D Glycero D manno heptose1 phosphate → PPi + ADP D glycero D manno heptose  (cytosol_0)
   Note: PROTEIN_ASSOCIATION:(C1R06.fsa_assembly.RAST.CDS.1910 or C1R06.fsa_assembly.RAST.CDS.1910)

1853. 10 methyl 3 hydroxy dodecanoyl ACP hydro lyase (C1R06_Kbase.sbml_R_rxn05373_c0)
   10 methyl 3 hydroxy dodecanoyl ACP ⇌ H2O + 10 methyl trans dodec 2 enoyl ACP  (cytosol_0)
   Note: PROTEIN_ASSOCIATION:(C1R06.fsa_assembly.RAST.CDS.178 or C1R06.fsa_assembly.RAST.CDS.1119)

1854. 3R 3 Hydroxybutanoyl acyl carrier protein hydro lyase (C1R06_Kbase.sbml_R_rxn05330_c0)
   D 3 Hydroxyhexanoyl acp ⇌ H2O + 2E Hexenoyl acp  (cytosol_0)
   Note: PROTEIN_ASSOCIATION:(C1R06.fsa_assembly.RAST.CDS.178 or C1R06.fsa_assembly.RAST.CDS.1119)

1855. 3 methylbutanoyl CoA acceptor 2 3 oxidoreductase (C1R06_Kbase.sbml_R_rxn02866_c0)
   FADH2 + Dimethylacryloyl CoA → H plus + FAD + Isovaleryl CoA  (cytosol_0)
   Note: PROTEIN_ASSOCIATION:C1R06.fsa_assembly.RAST.CDS.2562

1856. Propionyladenylate CoA propionyltransferase (C1R06_Kbase.sbml_R_rxn00675_c0)
   CoA + Propionyladenylate → H plus + AMP + Propionyl CoA  (cytosol_0)
   Note: PROTEIN_ASSOCIATION:(C1R06.fsa_assembly.RAST.CDS.811 or C1R06.fsa_assembly.RAST.CDS.1053)

1857. R06063 (C1R06_Kbase.sbml_R_rxn04132_c0)
   H2O + 5 Hydroxyisourate → H plus + CO2 + R Allantoin  (cytosol_0)
   Note: PROTEIN_ASSOCIATION:Unknown

1858. P1 P4 bis5 uridyl tetraphosphate uridylohydrolase (C1R06_Kbase.sbml_R_rxn00714_c0)
   H2O + UppppU → H plus + UMP + UTP  (cytosol_0)
   Note: PROTEIN_ASSOCIATION:C1R06.fsa_assembly.RAST.CDS.3921

1859. nitric oxide NADPH2 oxygen oxidoreductase (C1R06_Kbase.sbml_R_rxn03990_c0)
   NADH + 2 O2 + 2 NO → H plus + NAD + 2 Nitrate  (cytosol_0)
   Note: PROTEIN_ASSOCIATION:C1R06.fsa_assembly.RAST.CDS.3240

1860. anteisopentadecanoyl Diacylglycerol kinase (C1R06_Kbase.sbml_R_rxn10257_c0)
   ATP + 1 2 Dianteisopentadecanoyl sn glycerol ⇌ ADP + 1 2 dianteisopentadecanoyl sn glycerol 3 phosphate  (cytosol_0)
   Note: PROTEIN_ASSOCIATION:(C1R06.fsa_assembly.RAST.CDS.2280 or C1R06.fsa_assembly.RAST.CDS.3298)

1861. UDP phosphohydrolase (C1R06_Kbase.sbml_R_rxn00116_c0)
   UDP + H2O → 2 H plus + Phosphate + UMP  (cytosol_0)
   Note: PROTEIN_ASSOCIATION:C1R06.fsa_assembly.RAST.CDS.1377

1862. ATP GTP 3 diphosphotransferase (C1R06_Kbase.sbml_R_rxn00303_c0)
   ATP + GTP → 2 H plus + AMP + Guanosine 5 triphosphate 3 diphosphate  (cytosol_0)
   Note: PROTEIN_ASSOCIATION:(C1R06.fsa_assembly.RAST.CDS.3931 or C1R06.fsa_assembly.RAST.CDS.3406)

1863. R04132 (C1R06_Kbase.sbml_R_rxn02883_c0)
   2 4 Dihydroxyhept 2 enedioate → H2O + 2 Oxohept 3 enedioate  (cytosol_0)
   Note: PROTEIN_ASSOCIATION:C1R06.fsa_assembly.RAST.CDS.790

1864. ATP diphosphate lyase cyclizing 3 5 cyclic AMP forming (C1R06_Kbase.sbml_R_rxn00065_c0)
   ATP → PPi + H plus + cAMP  (cytosol_0)
   Note: PROTEIN_ASSOCIATION:C1R06.fsa_assembly.RAST.CDS.1852

1865. O Phospho 4 hydroxy L threonine phospho lyase adding water (C1R06_Kbase.sbml_R_rxn03446_c0)
   H2O + 4 Phosphonooxy threonine → Phosphate + 4 Hydroxy L threonine  (cytosol_0)
   Note: PROTEIN_ASSOCIATION:C1R06.fsa_assembly.RAST.CDS.35

1866. 9 methyl 3 hydroxy decanoyl ACP hydro lyase (C1R06_Kbase.sbml_R_rxn05394_c0)
   9 methyl 3 hydroxy decanoyl ACP ⇌ H2O + 9 methyl trans dec 2 enoyl ACP  (cytosol_0)
   Note: PROTEIN_ASSOCIATION:C1R06.fsa_assembly.RAST.CDS.178

1867. ATP pantothenate 4 phosphotransferase (C1R06_Kbase.sbml_R_rxn03047_c0)
   ATP + N Pantothenoylcysteine → H plus + ADP + R 4 Phosphopantothenoyl L cysteine  (cytosol_0)
   Note: PROTEIN_ASSOCIATION:C1R06.fsa_assembly.RAST.CDS.3549

1868. 3 Methylcrotonoyl CoA carbon dioxide ligase ADP forming (C1R06_Kbase.sbml_R_rxn02889_c0)
   ATP + H2CO3 + Dimethylacryloyl CoA → H plus + ADP + Phosphate + 3 Methylglutaconyl CoA  (cytosol_0)
   Note: PROTEIN_ASSOCIATION:(C1R06.fsa_assembly.RAST.CDS.2559 or C1R06.fsa_assembly.RAST.CDS.2561)

1869. Lysophospholipase L2 2 acylglycerophosphoethanolamine n C14 1 (C1R06_Kbase.sbml_R_rxn08840_c0)
   H2O + 2 Acyl sn glycero 3 phosphoethanolamine tetradec 7 enoyl → H plus + Glycerophosphoethanolamine + tetradecenoate  (cytosol_0)
   Note: PROTEIN_ASSOCIATION:C1R06.fsa_assembly.RAST.CDS.1981

1870. NAD plus phosphohydrolase (C1R06_Kbase.sbml_R_rxn00076_c0)
   H2O + NAD → 2 H plus + AMP + Nicotinamide ribonucleotide  (cytosol_0)
   Note: PROTEIN_ASSOCIATION:C1R06.fsa_assembly.RAST.CDS.2845

1871. Nicotinamide ribonucleotide phosphohydrolase (C1R06_Kbase.sbml_R_rxn01670_c0)
   H2O + Nicotinamide ribonucleotide → Phosphate + N Ribosylnicotinamide  (cytosol_0)
   Note: PROTEIN_ASSOCIATION:(C1R06.fsa_assembly.RAST.CDS.2798 or C1R06.fsa_assembly.RAST.CDS.1108)

1872. ATP nicotinamide nucleotide adenylyltransferase (C1R06_Kbase.sbml_R_rxn00105_c0)
   ATP + Nicotinamide ribonucleotide → PPi + NAD  (cytosol_0)
   Note: PROTEIN_ASSOCIATION:C1R06.fsa_assembly.RAST.CDS.3966

1873. Propanoate CoA ligase ADP forming (C1R06_Kbase.sbml_R_rxn00669_c0)
   ATP + CoA + Propionate → ADP + Phosphate + Propionyl CoA  (cytosol_0)
   Note: PROTEIN_ASSOCIATION:C1R06.fsa_assembly.RAST.CDS.580

1874. R04293 (C1R06_Kbase.sbml_R_rxn02989_c0)
   2 Amino 3 carboxymuconate semialdehyde → H2O + Quinolinate  (cytosol_0)
   Note: PROTEIN_ASSOCIATION:Unknown

1875. FACOAL140ISO (C1R06_Kbase.sbml_R_rxn05247_c0)
   ATP + CoA + fa1 → PPi + AMP + fa1coa  (cytosol_0)
   Note: PROTEIN_ASSOCIATION:(C1R06.fsa_assembly.RAST.CDS.2556 or C1R06.fsa_assembly.RAST.CDS.108 or C1R06.fsa_assembly.RAST.CDS.338 or C1R06.fsa_assembly.RAST.CDS.238 or C1R06.fsa_assembly.RAST.CDS.252)

1876. Agmatine amidinohydrolase (C1R06_Kbase.sbml_R_rxn00858_c0)
   H2O + Agmatine → Putrescine + Urea  (cytosol_0)
   Note: PROTEIN_ASSOCIATION:C1R06.fsa_assembly.RAST.CDS.3125

1877. murein D D endopeptidase murein3px4p periplasm (C1R06_Kbase.sbml_R_rxn08896_c0)
   H2O + two disacharide linked murein units tripeptide crosslinked tetrapeptide A2pm D ala middle of chain ⇌ two linked disacharide tetrapeptide and tripeptide murein units uncrosslinked middle of chain  (cytosol_0)
   Note: PROTEIN_ASSOCIATION:C1R06.fsa_assembly.RAST.CDS.2343

1878. 3R 3 Hydroxybutanoyl acyl carrier protein hydro lyase (C1R06_Kbase.sbml_R_rxn05331_c0)
   D 3 Hydroxydodecanoyl acp ⇌ H2O + 2E Dodecenoyl acp  (cytosol_0)
   Note: PROTEIN_ASSOCIATION:(C1R06.fsa_assembly.RAST.CDS.1119 or C1R06.fsa_assembly.RAST.CDS.178)

1879. ATP cobIalamin Co beta adenosyltransferase (C1R06_Kbase.sbml_R_rxn01084_c0)
   ATP + Cbl → Triphosphate + Calomide  (cytosol_0)
   Note: PROTEIN_ASSOCIATION:C1R06.fsa_assembly.RAST.CDS.2395

1880. 2 Phosphoglycolate phosphohydrolase (C1R06_Kbase.sbml_R_rxn00980_c0)
   H2O + 2 Phosphoglycolate → Phosphate + Glycolate  (cytosol_0)
   Note: PROTEIN_ASSOCIATION:((C1R06.fsa_assembly.RAST.CDS.1576 or C1R06.fsa_assembly.RAST.CDS.1258) or C1R06.fsa_assembly.RAST.CDS.1349 or C1R06.fsa_assembly.RAST.CDS.1349 or C1R06.fsa_assembly.RAST.CDS.2975)

1881. Glycolate oxidase (C1R06_Kbase.sbml_R_rxn08655_c0)
   Ubiquinone 8 + Glycolate → Ubiquinol 8 + Glyoxalate  (cytosol_0)
   Note: PROTEIN_ASSOCIATION:(C1R06.fsa_assembly.RAST.CDS.2380 and C1R06.fsa_assembly.RAST.CDS.2382 and C1R06.fsa_assembly.RAST.CDS.2381)

1882. Glycolate oxygen 2 oxidoreductase (C1R06_Kbase.sbml_R_rxn00333_c0)
   O2 + Glycolate → H2O2 + Glyoxalate  (cytosol_0)
   Note: PROTEIN_ASSOCIATION:C1R06.fsa_assembly.RAST.CDS.2380

1883. chitobiose N acetylglucosaminohydrolase (C1R06_Kbase.sbml_R_rxn00016_c0)
   H2O + Chitobiose → 2 N Acetyl D glucosamine  (cytosol_0)
   Note: PROTEIN_ASSOCIATION:C1R06.fsa_assembly.RAST.CDS.2850

1884. nitric oxide NADPH2 oxygen oxidoreductase (C1R06_Kbase.sbml_R_rxn03991_c0)
   NADPH + 2 O2 + 2 NO → H plus + NADP + 2 Nitrate  (cytosol_0)
   Note: PROTEIN_ASSOCIATION:C1R06.fsa_assembly.RAST.CDS.3240

1885. ATP selenide water phosphotransferase (C1R06_Kbase.sbml_R_rxn02569_c0)
   ATP + H2O + Selenide → 2 H plus + Phosphate + AMP + Selenophosphate  (cytosol_0)
   Note: PROTEIN_ASSOCIATION:C1R06.fsa_assembly.RAST.CDS.97

1886. 5 6 Dihydrouracil amidohydrolase (C1R06_Kbase.sbml_R_rxn01626_c0)
   H2O + Hydrouracil → H plus + 3 Ureidopropanoate  (cytosol_0)
   Note: PROTEIN_ASSOCIATION:C1R06.fsa_assembly.RAST.CDS.284

1887. 4a hydroxytetrahydrobiopterin hydro lyase (C1R06_Kbase.sbml_R_rxn03236_c0)
   4a Hydroxytetrahydrobiopterin ⇌ H2O + Dihydrobiopterin  (cytosol_0)
   Note: PROTEIN_ASSOCIATION:C1R06.fsa_assembly.RAST.CDS.963

1888. alpha D Glucose 1 phosphate 1 6 phosphomutase (C1R06_Kbase.sbml_R_rxn00704_c0)
   Glucose 1 phosphate ⇌ D glucose 6 phosphate  (cytosol_0)
   Note: PROTEIN_ASSOCIATION:C1R06.fsa_assembly.RAST.CDS.1384

1889. D glucose 6 phosphate NADP plus 1 oxidoreductase (C1R06_Kbase.sbml_R_rxn00604_c0)
   NADP + D glucose 6 phosphate → H plus + NADPH + 6 phospho D glucono 1 5 lactone  (cytosol_0)
   Note: PROTEIN_ASSOCIATION:C1R06.fsa_assembly.RAST.CDS.355

1890. 6 Phospho D glucono 1 5 lactone lactonohydrolase (C1R06_Kbase.sbml_R_rxn01476_c0)
   H2O + 6 phospho D glucono 1 5 lactone → H plus + 6 Phospho D gluconate  (cytosol_0)
   Note: PROTEIN_ASSOCIATION:C1R06.fsa_assembly.RAST.CDS.354

1891. 6 Phospho D gluconate hydro lyase2 dehydro 3 deoxy 6 phospho D gluconate forming (C1R06_Kbase.sbml_R_rxn01477_c0)
   6 Phospho D gluconate → H2O + 2 Keto 3 deoxy 6 phosphogluconate  (cytosol_0)
   Note: PROTEIN_ASSOCIATION:C1R06.fsa_assembly.RAST.CDS.350

1892. 2 dehydro 3 deoxy D gluconate 6 phosphate D glyceraldehyde 3 phosphate lyase (C1R06_Kbase.sbml_R_rxn03884_c0)
   2 Keto 3 deoxy 6 phosphogluconate → Pyruvate + Glyceraldehyde3 phosphate  (cytosol_0)
   Note: PROTEIN_ASSOCIATION:C1R06.fsa_assembly.RAST.CDS.353

1893. 6 Phospho D gluconate hydro lyase2 dehydro 3 deoxy 6 phospho D gluconate forming (C1R06_Kbase.sbml_R_rxn15296_c0)
   6 Phospho D gluconate → H2O + 2 Dehydro 3 deoxy D galactonate 6 phosphate  (cytosol_0)
   Note: PROTEIN_ASSOCIATION:C1R06.fsa_assembly.RAST.CDS.350

1894. 4 Aminobutyraldehyde NAD plus oxidoreductase (C1R06_Kbase.sbml_R_rxn01459_c0)
   H2O + NADP + 4 Aminobutanal → 2 H plus + NADPH + GABA  (cytosol_0)
   Note: PROTEIN_ASSOCIATION:(C1R06.fsa_assembly.RAST.CDS.1504 or C1R06.fsa_assembly.RAST.CDS.2922 or C1R06.fsa_assembly.RAST.CDS.2357 or C1R06.fsa_assembly.RAST.CDS.1530 or C1R06.fsa_assembly.RAST.CDS.2120 or C1R06.fsa_assembly.RAST.CDS.1702 or C1R06.fsa_assembly.RAST.CDS.3133 or C1R06.fsa_assembly.RAST.CDS.3074 or C1R06.fsa_assembly.RAST.CDS.229)

1895. FACOAL170ISO (C1R06_Kbase.sbml_R_rxn05252_c0)
   ATP + CoA + fa11 → PPi + AMP + fa11coa  (cytosol_0)
   Note: PROTEIN_ASSOCIATION:(C1R06.fsa_assembly.RAST.CDS.238 or C1R06.fsa_assembly.RAST.CDS.252 or C1R06.fsa_assembly.RAST.CDS.2556 or C1R06.fsa_assembly.RAST.CDS.108 or C1R06.fsa_assembly.RAST.CDS.338)

1896. GTP phosphohydrolase (C1R06_Kbase.sbml_R_rxn00241_c0)
   H2O + GTP → H plus + Phosphate + GDP  (cytosol_0)
   Note: PROTEIN_ASSOCIATION:C1R06.fsa_assembly.RAST.CDS.3641

1897. 4 methyl 3 hydroxy hexanoyl ACP hydro lyase (C1R06_Kbase.sbml_R_rxn05361_c0)
   4 methyl 3 hydroxy hexanoyl ACP ⇌ H2O + 4 methyl trans hex 2 enoyl ACP  (cytosol_0)
   Note: PROTEIN_ASSOCIATION:(C1R06.fsa_assembly.RAST.CDS.178 or C1R06.fsa_assembly.RAST.CDS.1119)

1898. 4 aminobutanal NAD plus 1 oxidoreductase (C1R06_Kbase.sbml_R_rxn01851_c0)
   H2O + NAD + 4 Aminobutanal → 2 H plus + NADH + GABA  (cytosol_0)
   Note: PROTEIN_ASSOCIATION:(C1R06.fsa_assembly.RAST.CDS.229 or C1R06.fsa_assembly.RAST.CDS.3074 or C1R06.fsa_assembly.RAST.CDS.3133 or C1R06.fsa_assembly.RAST.CDS.2120 or C1R06.fsa_assembly.RAST.CDS.1530 or C1R06.fsa_assembly.RAST.CDS.2357 or C1R06.fsa_assembly.RAST.CDS.2922 or C1R06.fsa_assembly.RAST.CDS.1504 or C1R06.fsa_assembly.RAST.CDS.1702)

1899. FACOAL150ISO (C1R06_Kbase.sbml_R_rxn05249_c0)
   ATP + CoA + fa3 → PPi + AMP + fa3coa  (cytosol_0)
   Note: PROTEIN_ASSOCIATION:(C1R06.fsa_assembly.RAST.CDS.338 or C1R06.fsa_assembly.RAST.CDS.2556 or C1R06.fsa_assembly.RAST.CDS.108 or C1R06.fsa_assembly.RAST.CDS.252 or C1R06.fsa_assembly.RAST.CDS.238)

1900. D serine ammonia lyase (C1R06_Kbase.sbml_R_rxn00166_c0)
   D Serine → Pyruvate + NH3  (cytosol_0)
   Note: PROTEIN_ASSOCIATION:C1R06.fsa_assembly.RAST.CDS.2221

1901. isobutyryl CoA dehydrogenase (C1R06_Kbase.sbml_R_rxn01924_c0)
   FADH2 + Methacrylyl CoA → H plus + FAD + Isobutyryl CoA  (cytosol_0)
   Note: PROTEIN_ASSOCIATION:C1R06.fsa_assembly.RAST.CDS.815

1902. GTP diphosphohydrolase diphosphate forming (C1R06_Kbase.sbml_R_rxn00301_c0)
   H2O + GTP → PPi + 2 H plus + GMP  (cytosol_0)
   Note: PROTEIN_ASSOCIATION:C1R06.fsa_assembly.RAST.CDS.3930

1903. 3R 3 Hydroxypalmitoyl acyl carrier protein hydro lyase (C1R06_Kbase.sbml_R_rxn05332_c0)
   R 3 hydroxypalmitoyl acyl carrierprotein ⇌ H2O + 2E Hexadecenoyl acp  (cytosol_0)
   Note: PROTEIN_ASSOCIATION:(C1R06.fsa_assembly.RAST.CDS.178 or C1R06.fsa_assembly.RAST.CDS.1119)

1904. Lysophospholipase L2 2 acylglycerophosphotidate n C14 1 (C1R06_Kbase.sbml_R_rxn08819_c0)
   H2O + 2 tetradec 7 enoyl sn glycerol 3 phosphate → 2 H plus + Glycerol 3 phosphate + tetradecenoate  (cytosol_0)
   Note: PROTEIN_ASSOCIATION:C1R06.fsa_assembly.RAST.CDS.1981

1905. murein D D endopeptidase murein4px4px4p periplasm (C1R06_Kbase.sbml_R_rxn08898_c0)
   H2O + three disacharide linked murein units tetrapeptide crosslinked tetrapeptide A2pm D ala tetrapeptide corsslinked tetrapeptide A2pm D ala middle of chain ⇌ three disacharide linked murein units tetrapeptide crosslinked tetrapeptide A2pm D ala one uncrosslinked tetrapaptide middle of chain  (cytosol_0)
   Note: PROTEIN_ASSOCIATION:C1R06.fsa_assembly.RAST.CDS.3973

1906. murein D D endopeptidase murein5px4p periplasm (C1R06_Kbase.sbml_R_rxn08897_c0)
   H2O + two disacharide linked murein units pentapeptide crosslinked tetrapeptide A2pm D ala middle of chain ⇌ two linked disacharide pentapeptide and tetrapeptide murein units uncrosslinked middle of chain  (cytosol_0)
   Note: PROTEIN_ASSOCIATION:C1R06.fsa_assembly.RAST.CDS.2343

1907. diacylglycerol kinase n C12 0 (C1R06_Kbase.sbml_R_rxn08294_c0)
   ATP + 1 2 Diacyl sn glycerol didodecanoyl → ADP + 1 2 didodecanoyl sn glycerol 3 phosphate  (cytosol_0)
   Note: PROTEIN_ASSOCIATION:(C1R06.fsa_assembly.RAST.CDS.2280 or C1R06.fsa_assembly.RAST.CDS.3298)

1908. 2 Deoxyuridine 5 monophosphate phosphohydrolase (C1R06_Kbase.sbml_R_rxn01521_c0)
   H2O + dUMP → Phosphate + Deoxyuridine  (cytosol_0)
   Note: PROTEIN_ASSOCIATION:(C1R06.fsa_assembly.RAST.CDS.2798 or C1R06.fsa_assembly.RAST.CDS.1108 or C1R06.fsa_assembly.RAST.CDS.1108 or (C1R06.fsa_assembly.RAST.CDS.1108 or C1R06.fsa_assembly.RAST.CDS.3512))

1909. R02601 (C1R06_Kbase.sbml_R_rxn01893_c0)
   H2O + Oxopent 4 enoate → 4 Hydroxy 2 oxovalerate  (cytosol_0)
   Note: PROTEIN_ASSOCIATION:C1R06.fsa_assembly.RAST.CDS.1782

1910. Gp4G hydrolase (C1R06_Kbase.sbml_R_rxn08667_c0)
   H2O + GppppG ⇌ 2 GDP  (cytosol_0)
   Note: PROTEIN_ASSOCIATION:C1R06.fsa_assembly.RAST.CDS.1247

1911. ATP diphosphohydrolase diphosphate forming (C1R06_Kbase.sbml_R_rxn00063_c0)
   ATP + H2O → PPi + 2 H plus + AMP  (cytosol_0)
   Note: PROTEIN_ASSOCIATION:(C1R06.fsa_assembly.RAST.CDS.2920 or C1R06.fsa_assembly.RAST.CDS.3930)

1912. 5 hydroxyisourate amidohydrolase (C1R06_Kbase.sbml_R_rxn04453_c0)
   H2O + 5 Hydroxyisourate → H plus + 5 Hydroxy 2 oxo 4 ureido 2 5 dihydro 1H imidazole 5 carboxylate  (cytosol_0)
   Note: PROTEIN_ASSOCIATION:C1R06.fsa_assembly.RAST.CDS.1570

1913. R06605 (C1R06_Kbase.sbml_R_rxn04457_c0)
   5 Hydroxy 2 oxo 4 ureido 2 5 dihydro 1H imidazole 5 carboxylate → CO2 + R Allantoin  (cytosol_0)
   Note: PROTEIN_ASSOCIATION:Unknown

1914. ATP pantothenate 4 phosphotransferase (C1R06_Kbase.sbml_R_rxn02128_c0)
   ATP + Pantetheine → H plus + ADP + Phosphopantetheine  (cytosol_0)
   Note: PROTEIN_ASSOCIATION:C1R06.fsa_assembly.RAST.CDS.3549

1915. R06064 (C1R06_Kbase.sbml_R_rxn04133_c0)
   H2O + 5 Hydroxyisourate → H plus + CO2 + Allantoin  (cytosol_0)
   Note: PROTEIN_ASSOCIATION:Unknown

1916. ATP dIDP phosphotransferase (C1R06_Kbase.sbml_R_rxn02517_c0)
   ATP + dIDP ⇌ ADP + dITP  (cytosol_0)
   Note: PROTEIN_ASSOCIATION:C1R06.fsa_assembly.RAST.CDS.3613

1917. 2 Deoxyinosine 5 triphosphate pyrophosphohydrolase (C1R06_Kbase.sbml_R_rxn02518_c0)
   H2O + dITP → PPi + 2 H plus + dIMP  (cytosol_0)
   Note: PROTEIN_ASSOCIATION:C1R06.fsa_assembly.RAST.CDS.1933

1918. 4 Nitrophenyl phosphate phosphohydrolase (C1R06_Kbase.sbml_R_rxn02166_c0)
   H2O + 4 Nitrophenyl phosphate → Phosphate + PNP  (cytosol_0)
   Note: PROTEIN_ASSOCIATION:(C1R06.fsa_assembly.RAST.CDS.578 or C1R06.fsa_assembly.RAST.CDS.3256 or C1R06.fsa_assembly.RAST.CDS.3392 or C1R06.fsa_assembly.RAST.CDS.542)

1919. S dihydroorotate quinone oxidoreductase (C1R06_Kbase.sbml_R_rxn08335_c0)
   Ubiquinone 8 + S Dihydroorotate → Ubiquinol 8 + Orotate  (cytosol_0)
   Note: PROTEIN_ASSOCIATION:C1R06.fsa_assembly.RAST.CDS.2585

1920. 3 hydroxyacyl acyl carrier protein dehydratase n C14 1 (C1R06_Kbase.sbml_R_rxn07977_c0)
   R 3 hydroxy cis myristol 7 eoyl acyl carrier protein ⇌ H2O + trans 3 cis 7 myristoleoyl acyl carrier protein  (cytosol_0)
   Note: PROTEIN_ASSOCIATION:(C1R06.fsa_assembly.RAST.CDS.178 or C1R06.fsa_assembly.RAST.CDS.1119)

1921. 5 6 Dihydrothymine amidohydrolase (C1R06_Kbase.sbml_R_rxn02190_c0)
   H2O + Dihydrothymine → H plus + 3 Ureidoisobutyrate  (cytosol_0)
   Note: PROTEIN_ASSOCIATION:C1R06.fsa_assembly.RAST.CDS.284

1922. GTP 8 9 hydrolase (C1R06_Kbase.sbml_R_rxn00302_c0)
   H2O + GTP → Formamidopyrimidine nucleoside triphosphate  (cytosol_0)
   Note: PROTEIN_ASSOCIATION:(C1R06.fsa_assembly.RAST.CDS.741 or C1R06.fsa_assembly.RAST.CDS.299)

1923. D mannose 6 phosphate 1 6 phosphomutase (C1R06_Kbase.sbml_R_rxn01329_c0)
   D mannose 6 phosphate ⇌ D Mannose1 phosphate  (cytosol_0)
   Note: PROTEIN_ASSOCIATION:(C1R06.fsa_assembly.RAST.CDS.1466 or C1R06.fsa_assembly.RAST.CDS.1384 or C1R06.fsa_assembly.RAST.CDS.532)

1924. GTP alpha D mannose 1 phosphate guanylyltransferase (C1R06_Kbase.sbml_R_rxn00641_c0)
   GTP + D Mannose1 phosphate → PPi + GDP mannose  (cytosol_0)
   Note: PROTEIN_ASSOCIATION:C1R06.fsa_assembly.RAST.CDS.540

1925. GDP D mannose 1 phosphate guanylyltransferase (C1R06_Kbase.sbml_R_rxn00640_c0)
   GDP + D Mannose1 phosphate → Phosphate + GDP mannose  (cytosol_0)
   Note: PROTEIN_ASSOCIATION:C1R06.fsa_assembly.RAST.CDS.540

1926. Cystathionine L homocysteine lyase deaminating (C1R06_Kbase.sbml_R_rxn00950_c0)
   H2O + Cystathionine → Pyruvate + NH3 + Homocysteine  (cytosol_0)
   Note: PROTEIN_ASSOCIATION:C1R06.fsa_assembly.RAST.CDS.3999

1927. isotetradecanoyl Diacylglycerol kinase (C1R06_Kbase.sbml_R_rxn10255_c0)
   ATP + 1 2 Diisotetradecanoyl sn glycerol ⇌ ADP + 1 2 diisotetradecanoyl sn glycerol 3 phosphate  (cytosol_0)
   Note: PROTEIN_ASSOCIATION:(C1R06.fsa_assembly.RAST.CDS.2280 or C1R06.fsa_assembly.RAST.CDS.3298)

1928. S Lactoylglutathione hydrolase (C1R06_Kbase.sbml_R_rxn01274_c0)
   H2O + R S Lactoylglutathione → H plus + GSH + D Lactate  (cytosol_0)
   Note: PROTEIN_ASSOCIATION:C1R06.fsa_assembly.RAST.CDS.2840

1929. Propanoate CoA ligase AMP forming (C1R06_Kbase.sbml_R_rxn00674_c0)
   ATP + CoA + Propionate → PPi + H plus + AMP + Propionyl CoA  (cytosol_0)
   Note: PROTEIN_ASSOCIATION:C1R06.fsa_assembly.RAST.CDS.580

1930. L arogenate NAD plus oxidoreductase (C1R06_Kbase.sbml_R_rxn00525_c0)
   NAD + Pretyrosine → CO2 + NADH + L Tyrosine  (cytosol_0)
   Note: PROTEIN_ASSOCIATION:C1R06.fsa_assembly.RAST.CDS.1355

1931. ferrocytochrome c hydrogen peroxide oxidoreductase (C1R06_Kbase.sbml_R_rxn00014_c0)
   2 H2O + 2 Cytochrome c3 plus → 2 H plus + H2O2 + 2 Cytochrome c2 plus  (cytosol_0)
   Note: PROTEIN_ASSOCIATION:(C1R06.fsa_assembly.RAST.CDS.3790 or C1R06.fsa_assembly.RAST.CDS.1964)

1932. diacylglycerol kinase n C14 0 (C1R06_Kbase.sbml_R_rxn08295_c0)
   ATP + 1 2 Diacyl sn glycerol ditetradecanoyl → ADP + 1 2 ditetradecanoyl sn glycerol 3 phosphate  (cytosol_0)
   Note: PROTEIN_ASSOCIATION:(C1R06.fsa_assembly.RAST.CDS.3298 or C1R06.fsa_assembly.RAST.CDS.2280)

1933. 4 phosphonooxythreonine NAD oxidoreductase (C1R06_Kbase.sbml_R_rxn11663_c0)
   NAD + 4 Phosphonooxy threonine → CO2 + NADH + 3 Amino 2 oxopropyl phosphate  (cytosol_0)
   Note: PROTEIN_ASSOCIATION:C1R06.fsa_assembly.RAST.CDS.1250

1934. diacylglycerol kinase n C16 1 (C1R06_Kbase.sbml_R_rxn08298_c0)
   ATP + 1 2 Diacyl sn glycerol dihexadec 9 enoyl → ADP + 1 2 dihexadec 9 enoyl sn glycerol 3 phosphate  (cytosol_0)
   Note: PROTEIN_ASSOCIATION:(C1R06.fsa_assembly.RAST.CDS.3298 or C1R06.fsa_assembly.RAST.CDS.2280)

1935. adenylyltransferase and sulfurtransferase MOCS3 (C1R06_Kbase.sbml_R_rxn21729_c0)
   PPi + Carboxyadenylated MPT synthases → ATP + MPT Synthases  (cytosol_0)
   Note: PROTEIN_ASSOCIATION:C1R06.fsa_assembly.RAST.CDS.126

1936. D glycero alpha D manno heptose 7 phosphate aldose ketose isomerase (C1R06_Kbase.sbml_R_rxn16611_c0)
   Sedoheptulose7 phosphate ⇌ D glycero alpha D manno Heptose 7 phosphate  (cytosol_0)
   Note: PROTEIN_ASSOCIATION:C1R06.fsa_assembly.RAST.CDS.1914

1937. RXN 8243c (C1R06_Kbase.sbml_R_rxn24718_c0)
   H2O2 + 2 Oxo 6 aminocaproate → H2O + CO2 + 5 Aminopentanoate  (cytosol_0)
   Note: PROTEIN_ASSOCIATION:Unknown

1938. enterobactin FeIII binding spontaneous (C1R06_Kbase.sbml_R_rxn08502_e0)
   fe3 + Enterobactin → Fe enterochlin  (extracellular space)
   Note: PROTEIN_ASSOCIATION:Unknown

1939. ATP thiamine diphosphotransferase (C1R06_Kbase.sbml_R_rxn00440_c0)
   ATP + Thiamin → H plus + TPP + AMP  (cytosol_0)
   Note: PROTEIN_ASSOCIATION:Unknown

1940. ADP D glycero D manno heptose 6 epimerase (C1R06_Kbase.sbml_R_rxn03511_c0)
   ADP D glycero D manno heptose → ADP L glycero D manno heptose  (cytosol_0)
   Note: PROTEIN_ASSOCIATION:Unknown

1941. prephytoene diphosphate geranylgeranyl diphosphate geranylgeranyltransferase (I3M17_Kbase.sbml_R_rxn02945_c0)
   Prephytoene diphosphate → PPi + H plus + 15 cis Phytoene  (cytosol_0)
   Note: PROTEIN_ASSOCIATION:I3M17.fsa_assembly.RAST.CDS.4619

1942. prephytoene diphosphate geranylgeranyl diphosphate geranylgeranyltransferase (I3M17_Kbase.sbml_R_rxn05031_c0)
   Prephytoene diphosphate → PPi + H plus + Phytoene  (cytosol_0)
   Note: PROTEIN_ASSOCIATION:I3M17.fsa_assembly.RAST.CDS.4619

1943. 2 Amino 4 hydroxy 6 erythro 1 2 3 trihydroxypropyl dihydropteridine triphosphate hydrolase (I3M17_Kbase.sbml_R_rxn03174_c0)
   2 5 Diamino 6 5 triphosphoryl 3 4 trihydroxy 2 oxopentyl amino 4 oxopyrimidine → H2O + 7 8 Dihydroneopterin 3 triphosphate  (cytosol_0)
   Note: PROTEIN_ASSOCIATION:((I3M17.fsa_assembly.RAST.CDS.2104 or I3M17.fsa_assembly.RAST.CDS.2345) or I3M17.fsa_assembly.RAST.CDS.1624)

1944. Geranylgeranyl diphosphate geranylgeranyl diphosphate geranylgeranyltransferase (I3M17_Kbase.sbml_R_rxn01489_c0)
   2 Geranylgeranyl diphosphate → PPi + H plus + Prephytoene diphosphate  (cytosol_0)
   Note: PROTEIN_ASSOCIATION:I3M17.fsa_assembly.RAST.CDS.4619

1945. 2 5 Diaminopyrimidine nucleoside triphosphate mutase (I3M17_Kbase.sbml_R_rxn03421_c0)
   2 5 Diaminopyrimidine nucleoside triphosphate ⇌ 2 5 Diamino 6 5 triphosphoryl 3 4 trihydroxy 2 oxopentyl amino 4 oxopyrimidine  (cytosol_0)
   Note: PROTEIN_ASSOCIATION:((I3M17.fsa_assembly.RAST.CDS.2104 or I3M17.fsa_assembly.RAST.CDS.2345) or I3M17.fsa_assembly.RAST.CDS.3395)

1946. hydroxypyruvate aldose ketose isomerase (I3M17_Kbase.sbml_R_rxn01015_c0)
   Hydroxypyruvate ⇌ Tartronate semialdehyde  (cytosol_0)
   Note: PROTEIN_ASSOCIATION:(I3M17.fsa_assembly.RAST.CDS.3944 or I3M17.fsa_assembly.RAST.CDS.2473 or I3M17.fsa_assembly.RAST.CDS.583)

1947. Nicotinamide ribonucleotide phosphohydrolase (I3M17_Kbase.sbml_R_rxn01670_c0)
   H2O + Nicotinamide ribonucleotide → Phosphate + N Ribosylnicotinamide  (cytosol_0)
   Note: PROTEIN_ASSOCIATION:I3M17.fsa_assembly.RAST.CDS.1838

1948. ATP N ribosylnicotinamide 5 phosphotransferase (I3M17_Kbase.sbml_R_rxn01671_c0)
   ATP + N Ribosylnicotinamide → H plus + ADP + Nicotinamide ribonucleotide  (cytosol_0)
   Note: PROTEIN_ASSOCIATION:I3M17.fsa_assembly.RAST.CDS.2432

1949. ATP nicotinamide nucleotide adenylyltransferase (I3M17_Kbase.sbml_R_rxn00105_c0)
   ATP + Nicotinamide ribonucleotide → PPi + NAD  (cytosol_0)
   Note: PROTEIN_ASSOCIATION:I3M17.fsa_assembly.RAST.CDS.2984

1950. 3 Hydroxyanthranilate oxygen 3 4 oxidoreductase decyclizing (I3M17_Kbase.sbml_R_rxn01927_c0)
   3 Hydroxyanthranilate + O2 → H plus + 2 Amino 3 carboxymuconate semialdehyde  (cytosol_0)
   Note: PROTEIN_ASSOCIATION:I3M17.fsa_assembly.RAST.CDS.2543

1951. R04293 (I3M17_Kbase.sbml_R_rxn02989_c0)
   2 Amino 3 carboxymuconate semialdehyde → H2O + Quinolinate  (cytosol_0)
   Note: PROTEIN_ASSOCIATION:Unknown

1952. L histidinal NAD plus oxidoreductase (I3M17_Kbase.sbml_R_rxn00863_c0)
   NAD + H2O + L Histidinal → 2 H plus + NADH + L Histidine  (cytosol_0)
   Note: PROTEIN_ASSOCIATION:I3M17.fsa_assembly.RAST.CDS.1406

1953. Nicotinamide amidohydrolase (I3M17_Kbase.sbml_R_rxn00938_c0)
   H2O + Nicotinamide → NH3 + Niacin  (cytosol_0)
   Note: PROTEIN_ASSOCIATION:I3M17.fsa_assembly.RAST.CDS.1144

1954. ATP deoxyadenosine 5 phosphotransferase (I3M17_Kbase.sbml_R_rxn01508_c0)
   ATP + Deoxyadenosine → H plus + ADP + dAMP  (cytosol_0)
   Note: PROTEIN_ASSOCIATION:(I3M17.fsa_assembly.RAST.CDS.487 and I3M17.fsa_assembly.RAST.CDS.487)

1955. 2 Deoxyadenosine 5 monophosphate phosphohydrolase (I3M17_Kbase.sbml_R_rxn01507_c0)
   H2O + dAMP → Phosphate + Deoxyadenosine  (cytosol_0)
   Note: PROTEIN_ASSOCIATION:(I3M17.fsa_assembly.RAST.CDS.1838 or (I3M17.fsa_assembly.RAST.CDS.2837 or I3M17.fsa_assembly.RAST.CDS.4344))

1956. Acetoacetate CoA ligase AMP forming (I3M17_Kbase.sbml_R_rxn00988_c0)
   CoA + ATP + Acetoacetate → PPi + H plus + AMP + Acetoacetyl CoA  (cytosol_0)
   Note: PROTEIN_ASSOCIATION:I3M17.fsa_assembly.RAST.CDS.1961

1957. ATP pantothenate 4 phosphotransferase (I3M17_Kbase.sbml_R_rxn12510_c0)
   ATP + PAN → H plus + ADP + 4 phosphopantothenate  (cytosol_0)
   Note: PROTEIN_ASSOCIATION:(I3M17.fsa_assembly.RAST.CDS.2499 or I3M17.fsa_assembly.RAST.CDS.2251)

1958. DLACTDEHYDROGFAD RXNcmetaexpCPD 9956 (I3M17_Kbase.sbml_R_rxn08783_c0)
   Ubiquinone 8 + D Lactate → Ubiquinol 8 + Pyruvate  (cytosol_0)
   Note: PROTEIN_ASSOCIATION:I3M17.fsa_assembly.RAST.CDS.2653

1959. 10 Formyltetrahydrofolate amidohydrolase (I3M17_Kbase.sbml_R_rxn00691_c0)
   H2O + 10 Formyltetrahydrofolate → H plus + Formate + Tetrahydrofolate  (cytosol_0)
   Note: PROTEIN_ASSOCIATION:I3M17.fsa_assembly.RAST.CDS.2227

1960. UDP N acetylmuramoyl L alanyl D glutamyl L lysine alanyl D alanine (I3M17_Kbase.sbml_R_rxn03141_c0)
   ATP + Ala + UDP N acetylmuramoyl L alanyl gamma D glutamyl L lysine → H plus + ADP + Phosphate + UDPMurAcoyl L Ala D gamma Glu L Lys D Ala D Ala  (cytosol_0)
   Note: PROTEIN_ASSOCIATION:(I3M17.fsa_assembly.RAST.CDS.5288 or I3M17.fsa_assembly.RAST.CDS.2561)

1961. 2 4 63 5 Pentahydroxycyclohexanone hydro lyase (I3M17_Kbase.sbml_R_rxn02007_c0)
   2 Inosose → H2O + DKDI  (cytosol_0)
   Note: PROTEIN_ASSOCIATION:I3M17.fsa_assembly.RAST.CDS.1897

1962. acyl coenzyme A ligase (I3M17_Kbase.sbml_R_rxn09449_c0)
   CoA + ATP + ocdca → PPi + H plus + AMP + strcoa  (cytosol_0)
   Note: PROTEIN_ASSOCIATION:I3M17.fsa_assembly.RAST.CDS.1961

1963. D erythro 1 Imidazol 4 ylglycerol 3 phosphate hydro lyase (I3M17_Kbase.sbml_R_rxn02473_c0)
   D erythro imidazol glycerol phosphate → H2O + imidazole acetol phosphate  (cytosol_0)
   Note: PROTEIN_ASSOCIATION:I3M17.fsa_assembly.RAST.CDS.1404

1964. Pyridoxine 5 phosphate oxygen oxidoreductase (I3M17_Kbase.sbml_R_rxn00209_c0)
   Pyridoxine phosphate + O2 → Pyridoxal phosphate + H2O2  (cytosol_0)
   Note: PROTEIN_ASSOCIATION:(I3M17.fsa_assembly.RAST.CDS.2425 or I3M17.fsa_assembly.RAST.CDS.1583)

1965. 3 deoxy D manno octulosonic acid transferase III LPS core biosynthesis (I3M17_Kbase.sbml_R_rxn08954_c0)
   CMP KDO + phospho heptosyl phospho heptosyl heptosyl kdo2 lipidA → H plus + CMP + kdo phospho heptosyl phospho heptosyl heptosyl kdo2 lipidA  (cytosol_0)
   Note: PROTEIN_ASSOCIATION:Unknown

1966. LPS heptose kinase II LPS core synthesis (I3M17_Kbase.sbml_R_rxn08709_c0)
   ATP + heptosyl phospho heptosyl heptosyl kdo2 lipidA → H plus + ADP + phospho heptosyl phospho heptosyl heptosyl kdo2 lipidA  (cytosol_0)
   Note: PROTEIN_ASSOCIATION:Unknown

1967. CoA apo acyl carrier protein pantetheinephosphotransferase (I3M17_Kbase.sbml_R_rxn06023_c0)
   CoA + apo ACP → ACP + Adenosine 3 5 bisphosphate  (cytosol_0)
   Note: PROTEIN_ASSOCIATION:Unknown

1968. heptosyltransferase III LPS core synthesis (I3M17_Kbase.sbml_R_rxn08712_c0)
   ADP L glycero D manno heptose + phospho heptosyl heptosyl kdo2 lipidA → ADP + heptosyl phospho heptosyl heptosyl kdo2 lipidA  (cytosol_0)
   Note: PROTEIN_ASSOCIATION:Unknown

1969. ethanolamine ammonia lyase acetaldehyde forming (C1R06_Kbase.sbml_R_rxn00539_c0)
   Aminoethanol → NH3 + Acetaldehyde  (cytosol_0)
   Note: PROTEIN_ASSOCIATION:(C1R06.fsa_assembly.RAST.CDS.1803 or C1R06.fsa_assembly.RAST.CDS.1802)

1970. 2 Amino 4 hydroxy 6 erythro 1 2 3 trihydroxypropyl dihydropteridine triphosphate hydrolase (C1R06_Kbase.sbml_R_rxn03174_c0)
   2 5 Diamino 6 5 triphosphoryl 3 4 trihydroxy 2 oxopentyl amino 4 oxopyrimidine → H2O + 7 8 Dihydroneopterin 3 triphosphate  (cytosol_0)
   Note: PROTEIN_ASSOCIATION:(C1R06.fsa_assembly.RAST.CDS.741 or C1R06.fsa_assembly.RAST.CDS.299 or C1R06.fsa_assembly.RAST.CDS.2405)

1971. 2 Deoxyguanosine 5 monophosphate phosphohydrolase (C1R06_Kbase.sbml_R_rxn01445_c0)
   H2O + dGMP → Phosphate + Deoxyguanosine  (cytosol_0)
   Note: PROTEIN_ASSOCIATION:(C1R06.fsa_assembly.RAST.CDS.2798 or C1R06.fsa_assembly.RAST.CDS.1108 or (C1R06.fsa_assembly.RAST.CDS.1108 or C1R06.fsa_assembly.RAST.CDS.3512))

1972. O4 succinyl L homoserine hydrogen sulfide S 3 amino 3 carboxypropyltransferase (C1R06_Kbase.sbml_R_rxn05957_c0)
   H2S + O Succinyl L homoserine → Homocysteine + Succinate  (cytosol_0)
   Note: PROTEIN_ASSOCIATION:(C1R06.fsa_assembly.RAST.CDS.710 or C1R06.fsa_assembly.RAST.CDS.2012)

1973. 2 5 Diaminopyrimidine nucleoside triphosphate mutase (C1R06_Kbase.sbml_R_rxn03421_c0)
   2 5 Diaminopyrimidine nucleoside triphosphate ⇌ 2 5 Diamino 6 5 triphosphoryl 3 4 trihydroxy 2 oxopentyl amino 4 oxopyrimidine  (cytosol_0)
   Note: PROTEIN_ASSOCIATION:(C1R06.fsa_assembly.RAST.CDS.741 or C1R06.fsa_assembly.RAST.CDS.299)

1974. 2 acyl glycerophospho glycerol acyltransferase n C16 0 (C1R06_Kbase.sbml_R_rxn07963_c0)
   ATP + Palmitate + 2 Acyl sn glycero 3 phosphoglycerol hexadecanoyl → PPi + H plus + AMP + Phosphatidylglycerol dihexadecanoyl  (cytosol_0)
   Note: PROTEIN_ASSOCIATION:(C1R06.fsa_assembly.RAST.CDS.496 or C1R06.fsa_assembly.RAST.CDS.496)

1975. 5 Formyltetrahydrofolate cyclo ligase ADP forming (C1R06_Kbase.sbml_R_rxn01653_c0)
   ATP + 5 Formyltetrahydrofolate → ADP + Phosphate + 5 10 Methenyltetrahydrofolate  (cytosol_0)
   Note: PROTEIN_ASSOCIATION:C1R06.fsa_assembly.RAST.CDS.3528

1976. 2 acyl glycerophospho ethanolamine acyltransferase n C16 0 (C1R06_Kbase.sbml_R_rxn07949_c0)
   ATP + 2 Acyl sn glycero 3 phosphoethanolamine n C16 0 + Palmitate → PPi + H plus + AMP + phosphatidylethanolamine dihexadecanoyl  (cytosol_0)
   Note: PROTEIN_ASSOCIATION:(C1R06.fsa_assembly.RAST.CDS.496 or C1R06.fsa_assembly.RAST.CDS.496)

1977. L histidinal NAD plus oxidoreductase (C1R06_Kbase.sbml_R_rxn00863_c0)
   H2O + NAD + L Histidinal → 2 H plus + NADH + L Histidine  (cytosol_0)
   Note: PROTEIN_ASSOCIATION:C1R06.fsa_assembly.RAST.CDS.2407

1978. Palmitate CoA ligase AMP forming (C1R06_Kbase.sbml_R_rxn00947_c0)
   ATP + CoA + Palmitate → PPi + H plus + AMP + Palmitoyl CoA  (cytosol_0)
   Note: PROTEIN_ASSOCIATION:(C1R06.fsa_assembly.RAST.CDS.238 or C1R06.fsa_assembly.RAST.CDS.252 or C1R06.fsa_assembly.RAST.CDS.108 or C1R06.fsa_assembly.RAST.CDS.2556 or C1R06.fsa_assembly.RAST.CDS.338)

1979. ATP pantothenate 4 phosphotransferase (C1R06_Kbase.sbml_R_rxn12510_c0)
   ATP + PAN → H plus + ADP + 4 phosphopantothenate  (cytosol_0)
   Note: PROTEIN_ASSOCIATION:C1R06.fsa_assembly.RAST.CDS.3549

1980. 10 Formyltetrahydrofolate amidohydrolase (C1R06_Kbase.sbml_R_rxn00691_c0)
   H2O + 10 Formyltetrahydrofolate → H plus + Formate + Tetrahydrofolate  (cytosol_0)
   Note: PROTEIN_ASSOCIATION:(C1R06.fsa_assembly.RAST.CDS.1337 or C1R06.fsa_assembly.RAST.CDS.3846 or C1R06.fsa_assembly.RAST.CDS.1493 or C1R06.fsa_assembly.RAST.CDS.3681 or C1R06.fsa_assembly.RAST.CDS.2077 or C1R06.fsa_assembly.RAST.CDS.1788)

1981. UDP N acetylmuramoyl L alanyl D glutamyl L lysine alanyl D alanine (C1R06_Kbase.sbml_R_rxn03141_c0)
   ATP + Ala + UDP N acetylmuramoyl L alanyl gamma D glutamyl L lysine → H plus + ADP + Phosphate + UDPMurAcoyl L Ala D gamma Glu L Lys D Ala D Ala  (cytosol_0)
   Note: PROTEIN_ASSOCIATION:C1R06.fsa_assembly.RAST.CDS.1430

1982. 2 Deoxyadenosine 5 monophosphate phosphohydrolase (C1R06_Kbase.sbml_R_rxn01507_c0)
   H2O + dAMP → Phosphate + Deoxyadenosine  (cytosol_0)
   Note: PROTEIN_ASSOCIATION:(C1R06.fsa_assembly.RAST.CDS.2798 or C1R06.fsa_assembly.RAST.CDS.1108 or (C1R06.fsa_assembly.RAST.CDS.3512 or C1R06.fsa_assembly.RAST.CDS.1108))

1983. ATP deoxyadenosine 5 phosphotransferase (C1R06_Kbase.sbml_R_rxn01508_c0)
   ATP + Deoxyadenosine → H plus + ADP + dAMP  (cytosol_0)
   Note: PROTEIN_ASSOCIATION:Unknown

1984. D erythro 1 Imidazol 4 ylglycerol 3 phosphate hydro lyase (C1R06_Kbase.sbml_R_rxn02473_c0)
   D erythro imidazol glycerol phosphate → H2O + imidazole acetol phosphate  (cytosol_0)
   Note: PROTEIN_ASSOCIATION:C1R06.fsa_assembly.RAST.CDS.918

1985. Pyridoxine 5 phosphate oxygen oxidoreductase (C1R06_Kbase.sbml_R_rxn00209_c0)
   Pyridoxine phosphate + O2 → H2O2 + Pyridoxal phosphate  (cytosol_0)
   Note: PROTEIN_ASSOCIATION:C1R06.fsa_assembly.RAST.CDS.64

1986. R04989 (C1R06_Kbase.sbml_R_rxn03396_c0)
   NADPH + O2 + 2 Octaprenyl 6 methoxyphenol → H plus + H2O + NADP + 2 Octaprenyl 6 methoxy 1 4 benzoquinone  (cytosol_0)
   Note: PROTEIN_ASSOCIATION:C1R06.fsa_assembly.RAST.CDS.3533

1987. heptosyltransferase III LPS core synthesis (C1R06_Kbase.sbml_R_rxn08712_c0)
   ADP L glycero D manno heptose + phospho heptosyl heptosyl kdo2 lipidA → ADP + heptosyl phospho heptosyl heptosyl kdo2 lipidA  (cytosol_0)
   Note: PROTEIN_ASSOCIATION:Unknown

1988. LPS heptose kinase II LPS core synthesis (C1R06_Kbase.sbml_R_rxn08709_c0)
   ATP + heptosyl phospho heptosyl heptosyl kdo2 lipidA → H plus + ADP + phospho heptosyl phospho heptosyl heptosyl kdo2 lipidA  (cytosol_0)
   Note: PROTEIN_ASSOCIATION:Unknown

1989. 3 deoxy D manno octulosonic acid transferase III LPS core biosynthesis (C1R06_Kbase.sbml_R_rxn08954_c0)
   CMP KDO + phospho heptosyl phospho heptosyl heptosyl kdo2 lipidA → H plus + CMP + kdo phospho heptosyl phospho heptosyl heptosyl kdo2 lipidA  (cytosol_0)
   Note: PROTEIN_ASSOCIATION:Unknown

1990. R05222 (C1R06_Kbase.sbml_R_rxn03537_c0)
   GTP + Adenosyl cobinamide phosphate → PPi + H plus + Adenosylcobinamide GDP  (cytosol_0)
   Note: PROTEIN_ASSOCIATION:Unknown